Methylobacterium_sp__Leaf85_SEED_model (roschlec/phdproject): Steroid biosynthesis
Organism: Methylobacterium sp. Leaf85
5 reactions and 7 genes.
The model file names no subsystems; reactions are grouped by the subsystem or pathway that their identifiers have in BiGG, VMH, KEGG or MetaCyc, so a group may be only a fragment of its pathway.

1. rxn07312 (rxn07312_c0), EC 2.1.1.41
   S-Adenosyl-L-methionine + Cycloartenol <-> S-Adenosyl-homocysteine + H+ + 24-Methylenecycloartanol  (cytosol_0)
   Genes: fig|1736241.4.peg.1897 or fig|1736241.4.peg.4354

2. S-Adenosyl-L-methionine:zymosterol C-methyltransferase (rxn03063_c0), EC 2.1.1.41
   S-Adenosyl-L-methionine + Zymosterol <-> S-Adenosyl-homocysteine + H+ + Fecosterol  (cytosol_0)
   Genes: fig|1736241.4.peg.1897 or fig|1736241.4.peg.4354

3. (S)-2,3-Epoxysqualene mutase (cyclizing, lanosterol-forming) (rxn02290_c0), EC 5.4.99.7
   Squalene 2,3-oxide <-> Lanosterol  (cytosol_0)
   Genes: fig|1736241.4.peg.282

4. cholesterol ester acylhydrolase (rxn01066_c0), EC 3.1.1.13
   H2O + Cholesterol ester <-> Carboxylic acid + H+ + Cholesterol  (cytosol_0)
   Genes: fig|1736241.4.peg.543 or fig|1736241.4.peg.545 or fig|1736241.4.peg.544

5. Cycloeucalenol lyase (cyclopropane-decyclizing) (rxn02677_c0), EC 5.5.1.9
   Cycloeucalenol <-> Obtusifoliol  (cytosol_0)
   Genes: fig|1736241.4.peg.3695

Genes: fig|1736241.4.peg.1897, fig|1736241.4.peg.4354, fig|1736241.4.peg.282, fig|1736241.4.peg.543, fig|1736241.4.peg.545, fig|1736241.4.peg.544, fig|1736241.4.peg.3695